A KEGG organism pathway
Organism: Niallia sp. Kr1 (Prokaryotes > Bacteria > Bacilli > Niallia)
Derived from the reference map by orthology, which does not show that the pathway is active here.
Only part of this genome's gene assignments is listed here.

Reactions:
* Succinate + Quinone => Fumarate + Hydroquinone. Quinone + Succinate <=> Hydroquinone + Fumarate (R02164, EC 1.3.5.1). Catalysed by succinate dehydrogenase flavoprotein subunit: sdhA (Q5760_19680); succinate dehydrogenase iron-sulfur subunit: sdhB (Q5760_19675).
* Ubiquinone + NADH + H+ => Ubiquinol + NAD+. Ubiquinone + NADH + H+ + 4 H+ <=> Ubiquinol + NAD+ + 4 H+ (R11945, EC 7.1.1.2). Catalysed by NADH-quinone oxidoreductase subunit H: nuoH (Q5760_24350); NADH-quinone oxidoreductase subunit I: nuoI (Q5760_24345).

Other genes on the map:
* atpE (Q5760_24405): F-type H+-transporting ATPase subunit c [K02110]
* atpA (Q5760_24390): F-type H+/Na+-transporting ATPase subunit alpha [K02111; EC 7.1.2.2, 7.2.2.1]
* atpD (Q5760_24380): F-type H+/Na+-transporting ATPase subunit beta [K02112; EC 7.1.2.2, 7.2.2.1]
* ctaF (Q5760_16740): cytochrome c oxidase subunit IV [K02277; EC 7.1.1.9]
* qoxC (Q5760_01475): cytochrome aa3-600 menaquinol oxidase subunit III [K02828; EC 7.1.1.5]

The pathway described above: Oxidative phosphorylation - Niallia sp. Kr1
KEGG pathway niak00190
Class: Metabolism > Energy metabolism

Modules complete in this genome:
* Cytochrome c oxidase, prokaryotes (M00155)
* Cytochrome aa3-600 menaquinol oxidase (M00416)
* F-type ATPase, prokaryotes and chloroplasts (M00157)
